One subsystem of iCN718 strain model 400667.7, a genome-scale metabolic model of Acinetobacter baumannii strain 400667.7: 9 reactions and 12 genes.

reaction | equation | compartment | EC | gene rule | PMID
TAM2 | Dodecanoyl-ACP + FADH2 + O2 <-> Acyl carrier protein + Beta hydroxy dodecanoic acid + FAD | cytosol | - | ABAYE2014 | -
TAM1 | Dodecanoyl-ACP + O2 + Rubredoxin reduced <-> Acyl carrier protein + Beta hydroxy dodecanoic acid + Rubredoxin oxidized | cytosol | - | ABAYE2014 | -
TAM3 | O2 + Rubredoxin reduced + Tetradecanoyl-ACP <-> Acyl carrier protein + Beta hydroxy tetradecanoic acid + Rubredoxin oxidized | cytosol | - | ABAYE2014 | -
TAM4 | FADH2 + O2 + Tetradecanoyl-ACP <-> Acyl carrier protein + Beta hydroxy tetradecanoic acid + FAD | cytosol | - | ABAYE2014 | -
Rubredoxin oxidoreductase | NADH + 2 Rubredoxin oxidized <-> H+ + NAD+ + 2 Rubredoxin reduced | cytosol | - | ABAYE2799 or ABAYE2843 | -
TAM5 | Alkane + O2 + Rubredoxin reduced <-> Primary alcohol + Rubredoxin oxidized | cytosol | - | ABAYE2014 | -
ALCDHYD | NAD+ + Primary alcohol <-> Aldehyde + NADH | cytosol | - | ABAYE0763 or ABAYE1463 or ABAYE1522 or p2ABAYE0004 or p3ABAYE0020 or p3ABAYE0024 | -
ALDDHYD | Aldehyde + NAD+ <-> 0.041 Beta hydroxy dodecanoic acid + 0.015 Decanoic acid + 0.048 Dodecanoic acid + 0.017 Heptadecanoic acid + 0.016 Heptadecenoic acid + 0.281 Hexadecanoic acid + 0.192 Hexadecenoic acid + NADH + 0.008 Octadecanoic acid + 0.375 Octadecenoic acid + 0.003 Pentadecanoic acid + 0.003 Tetradecanoic acid | cytosol | - | ABAYE1028 or ABAYE1460 or ABAYE2837 | -
FDR | NADPH + Rubredoxin oxidized <-> H+ + NADP+ + Rubredoxin reduced | cytosol | - | ABAYE2843 | -

Genes: ABAYE2799, ABAYE2843, ABAYE2014, ABAYE0763, ABAYE1463, ABAYE1522, p2ABAYE0004, p3ABAYE0020, p3ABAYE0024, ABAYE1028, ABAYE1460, ABAYE2837

Subsystem: Fatty acid metabolism